One subsystem of iCBI665 (debolina27/UCYN-A-symbiosis-metabolic-modeling), a genome-scale metabolic model of an organism or community that the file does not name: 19 reactions and 23 genes.
The model file names no subsystems; reactions are grouped by the subsystem or pathway that their identifiers have in BiGG, VMH, KEGG or MetaCyc, so a group may be only a fragment of its pathway.

1. L-Aspartate:tRNA(Asp) ligase (AMP-forming), EC 6.1.1.12, 6.1.1.23
   L-Aspartate + ATP + tRNA(Asp) => L-Aspartyl-tRNA(Asp) + PPi + AMP  (cytosol)
   Genes: UCYN_08770

2. L-Tryptophan -tRNA(Trp) ligase (AMP-forming), EC 6.1.1.2
   tRNA(Trp) + ATP + L-Tryptophan => PPi + AMP + L-Tryptophanyl-tRNA(Trp)  (cytosol)
   Genes: UCYN_06930

3. L-Valine:tRNAVal ligase (AMP-forming), EC 6.1.1.9
   L-Valine + tRNA(Val) + ATP => PPi + AMP + L-Valyl-tRNA(Val)  (cytosol)
   Genes: UCYN_06400

4. L-Serine:tRNA(Ser) ligase (AMP-forming), EC 6.1.1.11
   L-Serine + ATP + tRNA(Ser) => PPi + AMP + L-Seryl-tRNA(Ser)  (cytosol)
   Genes: UCYN_07930

5. L-Threonine:tRNA(Thr) ligase (AMP-forming), EC 6.1.1.3
   L-Threonine + tRNA(Thr) + ATP => PPi + L-Threonyl-tRNA(Thr) + AMP  (cytosol)
   Genes: UCYN_07920 or UCYN_07920 or UCYN_07920

6. L-Phenylalanine:tRNA(Ala) ligase (AMP-forming), EC 6.1.1.20
   tRNA(Phe) + L-Phenylalanine + ATP + H+ => PPi + AMP + L-Phenylalanyl-tRNA(Phe)  (cytosol)
   Genes: UCYN_11730 and UCYN_11680

7. L-Proline:tRNA(Pro) ligase (AMP-forming), EC 6.1.1.15
   tRNA(Pro) + L-Proline + ATP => PPi + AMP + L-Prolyl-tRNA(Pro)  (cytosol)
   Genes: UCYN_12110

8. L-Methionine:tRNAMet ligase (AMP-forming), EC 6.1.1.10
   L-Methionine + ATP + tRNA(Met) => PPi + AMP + L-Methionyl-tRNA  (cytosol)
   Genes: UCYN_07420

9. L-Isoleucine:tRNA(Ile) ligase (AMP-forming), EC 6.1.1.5
   tRNA(Ile) + ATP + L-Isoleucine => PPi + AMP + L-Isoleucyl-tRNA(Ile)  (cytosol)
   Genes: UCYN_00420

10. L-Alanine:tRNA(Ala) ligase (AMP-forming), EC 6.1.1.7
   tRNA(Ala) + ATP + L-Alanine => PPi + AMP + L-Alanyl-tRNA  (cytosol)
   Genes: UCYN_08980

11. L-Asparagine:tRNA(Asn) ligase (AMP-forming), EC 6.1.1.22
   tRNA(Asn) + ATP + L-Asparagine => PPi + AMP + Asn-tRNA(Asn)  (cytosol)
   Genes: UCYN_00220

12. Asp-tRNA(Asn):L-glutamine amido-ligase (ADP-forming), EC 6.3.5.6
   Asn-tRNA(Asn) + L-Glutamate + ADP + Phosphate + H+ <=> Asp-tRNA(Asn) + H2O + L-Glutamine + ATP  (cytosol)
   Genes: UCYN_04100 and UCYN_00390 and UCYN_06630

13. L-Glutamate:tRNA(Gln) ligase (AMP-forming), EC 6.1.1.24
   L-Glutamate + tRNA(Gln) + ATP => AMP + PPi + Glu-tRNA(Gln)  (cytosol)
   Genes: UCYN_09200

14. L-Cysteine:tRNA(Cys) ligase (AMP-forming), EC 6.1.1.16
   L-Cysteine + ATP + tRNA(Cys) => PPi + AMP + L-Cysteinyl-tRNA(Cys)  (cytosol)
   Genes: UCYN_08860

15. L-Arginine:tRNA(Arg) ligase (AMP-forming), EC 6.1.1.19
   L-Arginine + ATP + tRNA(Arg) => PPi + AMP + L-Arginyl-tRNA  (cytosol)
   Genes: UCYN_05320

16. L-Histidine:tRNA(His) ligase (AMP-forming), EC 6.1.1.21
   L-Histidine + tRNA(His) + ATP + H+ => L-Histidyl-tRNA(His) + PPi + AMP  (cytosol)
   Genes: UCYN_08730

17. Glycine:tRNA(Gly) ligase (AMP-forming), EC 6.1.1.14
   Glycine + tRNA(Gly) + ATP => Glycyl-tRNA(Gly) + PPi + AMP  (cytosol)
   Genes: UCYN_02730 and UCYN_01650

18. L-Tyrosine:tRNA(Tyr) ligase (AMP-forming), EC 6.1.1.1
   ATP + L-Tyrosine + tRNA(Tyr) => L-Tyrosyl-tRNA(Tyr) + PPi + AMP  (cytosol)
   Genes: UCYN_00590

19. L-Leucine:tRNA(Leu) ligase (AMP-forming), EC 6.1.1.4
   L-Leucine + ATP + tRNA(Leu) => L-Leucyl-tRNA + PPi + AMP  (cytosol)
   Genes: UCYN_00260

Subsystem: Aminoacyl-tRNA biosynthesis